One subsystem of 126385.6 (emmamglass/ProbioticsAndWomensHealth), a genome-scale metabolic model of Providencia alcalifaciens: 22 reactions and 35 genes.
The model file names no subsystems; reactions are grouped by the subsystem or pathway that their identifiers have in BiGG, VMH, KEGG or MetaCyc, so a group may be only a fragment of its pathway.
The model names genes by KEGG entries, such as pala:CO695_16800. These are probably homologs, not this organism's own genes.

reaction | equation | compartment | EC | gene rule | PMID
(S)-1-Pyrroline-5-Carboxylate:Nadp+ Oxidoreductase | 2 H2O + NADP + 1-Pyrroline-5-carboxylate <-> NADPH + L-Glutamate + H+ | cytosol | 1.5.1.12 | pala:CO695_16800 | -
ALT | 2-Oxoglutarate + L-Alanine <-> Pyruvate + L-Glutamate | cytosol | 2.6.1.2 | pala:CO695_11765 or lhk:LHK_02491 | -
L-Alanine:NAD+ oxidoreductase (deaminating) | H2O + NAD + L-Alanine <-> NADH + NH3 + Pyruvate + H+ | cytosol | 1.4.1.1 | bson:S101395_04104 | -
GLUDC | L-Glutamate + H+ -> GABA + CO2 | cytosol | 4.1.1.15 | vni:VIBNI_A2557 or pala:CO695_05245 | -
Glucosamine--Fructose-6-Phosphate Aminotransferase (Isomerizing) | L-Glutamine + D-fructose-6-phosphate <-> L-Glutamate + D-Glucosamine phosphate | cytosol | 2.6.1.16 | pala:CO695_04555 or bacp:SB24_08630 or red:roselon_00100 | -
1-Pyrroline-5-Carboxylate Dehydrogenase | 2 H2O + NAD + 1-Pyrroline-5-carboxylate <-> NADH + L-Glutamate + H+ | cytosol | 1.5.1.12 | pala:CO695_16800 | -
GOGAT | NADP + 2 L-Glutamate <-> NADPH + 2-Oxoglutarate + L-Glutamine + H+ | cytosol | 1.4.1.13 | cex:CSE_04160 or pala:CO695_07665 or sva:SVA_2724 | -
Glutamate Dehydrogenase 2 | H2O + NADP + L-Glutamate <-> NADPH + NH3 + 2-Oxoglutarate + H+ | cytosol | 1.4.1.3, 1.4.1.4 | cex:CSE_04160 or pala:CO695_07665 or sva:SVA_2724 or pala:CO695_04245 | -
2-Oxoglutaramate amidohydrolase | 2-Oxoglutaramate + H2O <-> NH3 + 2-Oxoglutarate | cytosol | 3.5.1.-, 3.5.1.111, 3.5.1.3 | hgn:E6W36_08880 or psx:DR96_2356 | -
2-oxoglutarate-glutamate aminotransferase | 2-Oxoglutarate + L-Aspartate <-> L-Glutamate + Oxaloacetate | cytosol | 2.6.1.1 | pala:CO695_17305 | -
Glutamate-Ammonia Ligase | ATP + NH3 + L-Glutamate -> ADP + Phosphate + L-Glutamine + H+ | cytosol | 6.3.1.2 | pala:CO695_03410 | -
GLUN | H2O + L-Glutamine -> NH3 + L-Glutamate | cytosol | 3.5.1.2, 3.5.1.38, 6.3.5.4 | fto:X557_09730 or haxi:HAALTHF_04080n or hht:F506_08165 or pala:CO695_01535 or pala:CO695_00510 or pala:CO695_01540 | -
2-Oxosuccinamate amidohydrolase | 2-Oxosuccinamate + H2O <-> NH3 + Oxaloacetate | cytosol | 3.5.1.-, 3.5.1.3 | hgn:E6W36_08880 or psx:DR96_2356 | -
Succinate-Semialdehyde Dehydrogenase (Nad(P)+) | H2O + NADP + 4-Oxobutanoate <-> NADPH + Succinate + 2 H+ | cytosol | 1.2.1.16, 1.2.1.79 | pala:CO695_00770 | -
Succinate-semialdehyde dehydrogenase | H2O + NAD + 4-Oxobutanoate <-> NADH + Succinate + 2 H+ | cytosol | 1.2.1.16, 1.2.1.24 | pala:CO695_00770 | -
ASNN | L-Asparagine + H2O -> NH3 + L-Aspartate | cytosol | 3.5.1.1, 3.5.1.38 | oan:Oant_0630 or pala:CO695_17480 or slau:SLA_1544 or pala:CO695_14080 or hht:F506_08165 | -
L-ASPARTATE-OXIDASE-RXN | H2O + O2 + L-Aspartate -> NH3 + H2O2 + Oxaloacetate | cytosol | 1.4.3.16, 1.4.3.2 | pala:CO695_10990 | -
ARGSS | ATP + L-Aspartate + Citrulline -> PPi + AMP + 2 H+ + L-Argininosuccinate | cytosol | 6.3.4.5 | pala:CO695_05270 | -
2-(Nomega-L-arginino)succinate arginine-lyase (fumarate-forming) | L-Argininosuccinate <-> L-Arginine + Fumarate | cytosol | 4.3.2.1 | sbf:JCM31447_02640 or pala:CO695_05275 | -
L-Aspartate ammonia-lyase | L-Aspartate <-> NH3 + Fumarate | cytosol | 3.5.1.38, 4.3.1.1 | pala:CO695_07095 | -
L-Aspartate:ammonia ligase (AMP-forming) | ATP + NH3 + L-Aspartate -> PPi + AMP + 2 H+ + L-Asparagine | cytosol | 6.3.1.1, 6.3.5.4 | pala:CO695_04480 | -
Aspartate Racemase | L-Aspartate <-> D-Aspartate | cytosol | 5.1.1.13 | pala:CO695_15615 | -

Subsystem: Alanine, aspartate and glutamate metabolism